EMBL GEMs Eubacterium ventriosum ATCC 27560, a genome-scale metabolic model of Eubacterium ventriosum ATCC 27560: subsystems with one or two reactions
The model file names no subsystems; reactions are grouped by the subsystem or pathway that their identifiers have in BiGG, VMH, KEGG or MetaCyc, so a group may be only a fragment of its pathway.

1 2 Propanediol Catabolism
1. R Propane 1 2 diol dehydratase (12PPDRDH)
   (R)-Propane-1,2-diol -> H2O + Propanal  (cytosol)

Benzoate degradation
1. 3-oxoadipyl-CoA thiolase (3OXCOAT), EC 2.3.1.174
   CoA + 3-Oxoadipyl-CoA -> Acetyl-CoA + Succinyl-CoA  (cytosol)
   Genes: NQ558_RS06885

Nucleotide Metabolism
1. Adenylate kinase (Inorganic triphosphate) (ADK2), EC 2.7.4.3
   AMP + Inorganic triphosphate <-> ADP + Diphosphate  (cytosol)
   Genes: WP_005362194.1
2. CTP synthase  NH3 (CTPS1), EC 6.3.4.2
   ATP + Ammonium + UTP -> ADP + CTP + 2 H+ + Phosphate  (cytosol)
   Genes: NQ558_RS05330

Nucleotides
1. Adenylate kinase (d form) (ADKd)
   DAMP + DATP <-> 2 DADP  (cytosol)
   Genes: WP_005362194.1
2. Adenylate kinase (CYTK2_1)
   CTP + DCMP <-> CDP + DCDP  (cytosol)

Purine synthesis
1. Adenosine kinase (ADNK4)
   Adenosine + DGTP -> AMP + DGDP + H+  (cytosol)

Glycerolipid metabolism
1. Alcohol dehydrogenase  glycerol  NADP (ALCD19y), EC 1.1.1.72
   D-Glyceraldehyde + H+ + NADPH -> Glycerol + NADP+  (cytosol)
   Genes: NQ558_RS13045
2. Dihydroxyacetone kinase (DHAK), EC 2.7.1.29
   ATP + Dihydroxyacetone -> ADP + Dihydroxyacetone phosphate + H+  (cytosol)
   Genes: NQ558_RS11070

Tryptophan metabolism
1. Aldehyde dehydrogenase (indole-3-acetaldehyde, NAD) (ALDD20x), EC 1.2.1.3
   H2O + NAD+ + Indole 3 acetaldehyde -> 2 H+ + NADH + Indole 3 acetate  (cytosol)
2. Tryptophan transaminase (TRPTA), EC 2.6.1.27
   2-Oxoglutarate + L-Tryptophan <-> L-Glutamate + Indolepyruvate  (cytosol)
   Genes: NQ558_RS04180 or NQ558_RS00665

ATP-driven transport
1. L-arginine transport via ABC system (ARGabc), EC 3.6.3.21
   ATP [cytosol] + H2O [cytosol] + L-Arginine [extracellular space] -> ADP [cytosol] + L-Arginine [cytosol] + H+ [cytosol] + Phosphate [cytosol]
   Genes: NQ558_RS05250 and NQ558_RS05240 and NQ558_RS12640

Aromatic Compound degradation
1. Benzoate CoA ligase (BCOALIG), EC 6.2.1.25
   ATP + CoA + 4 H+ + Benzoate -> AMP + Diphosphate + Benzoyl-CoA  (cytosol)
2. Benzoylsuccinyl-CoA thiolase (BSCT)
   CoA + 4 H+ + O-Succinylbenzoyl-CoA <-> Succinyl-CoA + Benzoyl-CoA  (cytosol)

Nitrogen metabolism
1. Carbamate kinase (CBMKr), EC 2.7.2.2
   ATP + CO2 + Ammonium <-> ADP + Carbamoyl phosphate + 2 H+  (cytosol)
   Genes: arcC

Cellulose Metabolism
1. Celluase (CELASE2)
   2 H2O + Cellulose (n=6 repeating units) -> 3 Cellobiose  (cytosol)

Folate biosynthesis
1. Dihydroneopterin aldolase (DHNPA_1)
   Dihydroneopterin -> Glycolaldehyde + 2 Amino 4 hydroxy 6 hydroxymethyl 7 8 dihydropteridine  (cytosol)
   Genes: folK
2. Dihydropteroate synthase (DHPS)
   4-Aminobenzoate + 2 Amino 4 hydroxy 6 hydroxymethyl 7 8 dihydropteridine -> Dihydropteroate + H2O  (cytosol)
   Genes: folP

Phenylacetyl-CoA pathway
1. 1,2-Dihydroxy-1,2-dihydrophenylacetyl-CoA Hydratase/Isomerase/Ketothiolase complex (DHPACCOAHIT)
   CoA + 2 H2O + 1,2-Dihydroxy-1,2-dihydrophenylacetyl-CoA -> (3S)-3-Hydroxyadipyl-CoA + Acetyl-CoA + H+ + H2  (cytosol)

Energy Metabolism
1. Menaquinone:FAD oxidoreductase (FADMQOR)
   FADH2 + Menaquinone 8 -> FAD + Menaquinol 8  (cytosol)

Fatty acid synthesis
1. Fatty acid biosynthesis (n-C20:0) (FASC200ACP)
   3 H+ + Malonyl-[acyl-carrier protein] + 2 NADPH + Octadecanoyl-ACP (n-C18:0ACP) -> Acyl carrier protein + CO2 + H2O + 2 NADP+ + Eicosanoyl-ACP (n-C20:0)  (cytosol)

Galactose metabolism
1. Galactose 1 phosphate uridylyltransferase (GALT), EC 2.7.7.64
   Alpha-D-Galactose 1-phosphate + H+ + UTP <-> Diphosphate + UDPgalactose  (cytosol)
   Genes: galT

Glyoxylate Metabolism
1. Glycerate kinase (GLYCK), EC 2.7.1.31
   ATP + (R)-Glycerate -> 3-Phospho-D-glycerate + ADP + H+  (cytosol)
   Genes: NQ558_RS04805

Nitrite metabolism
1. Hydroxylamine reductase (HAMR), EC 1.7.99.1
   2 H+ + NADH + Hydroxylamine -> H2O + NAD+ + Ammonium  (cytosol)
   Genes: WP_040446818.1

Transport, Outer Membrane
1. 4-hydroxyphenylacetate transport via diffusion (extracellular to periplasm) (HPAtex)
   4-Hydroxyphenylacetate [extracellular space] <-> 4-Hydroxyphenylacetate [periplasm]
   Genes: NQ558_RS00960
2. Tetradecenoate transport via facilitated irreversible diffusion (extracellular to periplasm) (TTDCEAtexi)
   Tetradecenoate (n-C14:1) [extracellular space] -> Tetradecenoate (n-C14:1) [periplasm]

Central Metabolism
1. Inositol 2-dehydrogenase (INS2D), EC 1.1.1.18
   Myo-Inositol + NAD+ -> H+ + NADH + 2-Inosose  (cytosol)
   Genes: NQ558_RS00960
2. Pyruvate,phosphate dikinase. (PPDK), EC 2.7.9.1
   ATP + Phosphate + Pyruvate -> AMP + H+ + Phosphoenolpyruvate + Diphosphate  (cytosol)
   Genes: ppdK

Laminarine Metabolism
1. Laminarinase (extracellular) (LMNe)
   14 H2O + Laminarin (n=30 repeat units, beta -1,3 glc) -> 15 Laminaribiose  (extracellular space)
   Genes: NQ558_RS10555

Vitamins and Cofactor Biosynthesis
1. 2C-methyl-D-erythritol 2,4 cyclodiphosphate dehydratase (MECDPDH4)
   2-C-methyl-D-erythritol 2,4-cyclodiphosphate + H+ + Ferredoxin (reduced form 4:2) -> 1-hydroxy-2-methyl-2-(E)-butenyl 4-diphosphate + H2O + Ferredoxin (oxidized form 4:2)  (cytosol)
   Genes: ispG
2. Phosphopantothenate-cysteine ligase (PPNCL), EC 6.3.2.5
   D-4'-Phosphopantothenate + CTP + L-Cysteine -> N-((R)-4-Phosphopantothenoyl)-L-cysteine + CDP + H+ + Phosphate  (cytosol)
   Genes: coaBC

Photosynthesis
1. Mehler reaction (MEHLER), EC 1.6.3.2
   H+ + NADPH + 0.5 O2 -> H2O + NADP+  (cytosol)
   Genes: NQ558_RS07885 or NQ558_RS07880

NAD Metabolism
1. Nicotinate-mononucleotide adenylyltransferase (NADS2), EC 6.3.5.1
   ATP + Deamino-NAD+ + L-Glutamine + H2O -> AMP + L-Glutamate + H+ + NAD+ + Diphosphate  (cytosol)
   Genes: NQ558_RS09840
2. Purine nucleoside phosphorylase (PNP), EC 2.4.2.1
   Phosphate + N Ribosylnicotinamide C11H15N2O5 <-> H+ + Nicotinamide + Alpha-D-Ribose 1-phosphate  (cytosol)
   Genes: NQ558_RS09350

Biomass and maintenance functions
1. Nucleoside-triphosphatase (ATP) (NTP1), EC 3.6.4.9
   ATP + H2O -> ADP + H+ + Phosphate  (cytosol)
   Genes: ftsH or dnaK or rsgA
2. ATP maintenance requirement (ATPM), EC 3.6.1.15, 3.6.1.3, 3.6.1.5
   ATP + H2O -> ADP + H+ + Phosphate  (cytosol)
   Genes: none (spontaneous)

Nitrate Reduction Pathway
1. Nitrite Reductase (hydroxylamine forming) (NTRIR5)
   5 H+ + Nitrite + 2 Ferredoxin (reduced form 4:2) -> H2O + 2 Ferredoxin (oxidized form 4:2) + Hydroxylamine  (cytosol)

Photorespiration/Glyoxylate Degredation
1. Oxalate decarboxylase (OXADC), EC 4.1.1.2
   H+ + Oxalate -> CO2 + Formate  (cytosol)
   Genes: NQ558_RS12570

Aromatic Acid Breakdown
1. Phenylacetic acid transport via outer membrane porin (PACt1)
   Phenylacetic acid [extracellular space] <-> Phenylacetic acid [periplasm]
   Genes: NQ558_RS00960

Phenylalanine metabolism
1. Phenylacetyl-CoA oxygenase/reductase (PHACOAOR)
   H2 + O2 + Phenylacetyl-CoA -> 1,2-Dihydroxy-1,2-dihydrophenylacetyl-CoA  (cytosol)

Propanoate metabolism
1. Propionyl-CoA carboxylase (PPCOAC), EC 6.4.1.3
   ATP + Bicarbonate + Propanoyl-CoA -> ADP + H+ + (S)-Methylmalonyl-CoA + Phosphate  (cytosol)
   Genes: NQ558_RS08210

Respiration
1. Polyphosphate kinase (PPK2r)
   ATP + Diphosphate -> ADP + Inorganic triphosphate  (cytosol)
   Genes: WP_005362940.1

Nucleotides and nucleic acids
1. Phosphoribosylaminoimidazole synthetase (PRAIS_1), EC 6.3.3.1
   ATP + 2-(Formamido)-N1-(5-phospho-D-ribosyl)acetamidine -> ADP + 5-amino-1-(5-phospho-D-ribosyl)imidazole + H+ + Phosphate  (cytosol)
   Genes: purM

Pentose and glucuronate interconversions
1. Ribitol transport in via proton symporter (Rbtt2)
   H+ [extracellular space] + Ribitol [extracellular space] -> H+ [cytosol] + Ribitol [cytosol]
2. Ribitol dehydrogenase (RBTDG), EC 1.1.1.56
   NAD+ + Ribitol <-> H+ + NADH + D-Ribulose  (cytosol)

Alanine, aspartate and glutamate metabolism
1. Serine-pyruvate aminotransferase (SPTc), EC 2.6.1.51
   Pyruvate + L-Serine <-> L-Alanine + Hydroxypyruvate  (cytosol)

FUM transport
1. Succinate:fumarate antiporter (SUCFUMt)
   Succinate [cytosol] + Fumarate [extracellular space] <-> Fumarate [cytosol] + Succinate [extracellular space]

Thiamine metabolism
1. Thiaminase (TMN), EC 3.5.99.2
   H2O + Thiamin -> 4-Amino-5-hydroxymethyl-2-methylpyrimidine + 4-Methyl-5-(2-hydroxyethyl)-thiazole + H+  (cytosol)
   Genes: NQ558_RS03210

Sulfur metabolism
1. Thiosulfate Reductase (TSULR3e), EC 2.8.1.3
   2 Reduced glutathione + Thiosulfate <-> Oxidized glutathione + Hydrogen sulfide + Sulfite  (cytosol)